Pathway: Biosynthesis of cofactors - Burkholderia mallei SAVP1 (part 2 of 2)
KEGG pathway bmv01240
Organism: Burkholderia mallei SAVP1 (Prokaryotes > Bacteria > Betaproteobacteria > Burkholderia)
Derived from the reference map by orthology, which does not show that the pathway is active here.

[Cobalamin biosynthesis, anaerobic, uroporphyrinogen III => sirohydrochlorin => cobyrinate a,c-diamide (module M00924, partly present)]
13) Cobyrinate => Cob(II)yrinate a,c diamide. Cobyrinate + 2 L-Glutamine + 2 ATP + 2 H2O <=> Cob(II)yrinate a,c diamide + 2 L-Glutamate + 2 ADP + 2 Orthophosphate (R05815, EC 6.3.5.11). Catalysed by cobyrinic acid a,c-diamide synthase: cobB (BMASAVP1_A1620).

[Cobalamin biosynthesis, aerobic, uroporphyrinogen III => precorrin 2 => cobyrinate a,c-diamide (module M00925, partly present)]
1) Uroporphyrinogen III => Precorrin 2. Reaction R03194 (cobA-2, cobA-1, BMASAVP1_A2283), as in step 1 of module M00924.
2) Precorrin 2 => Precorrin 3A. S-Adenosyl-L-methionine + Precorrin 2 <=> S-Adenosyl-L-homocysteine + Precorrin 3A + H+ (R03948, EC 2.1.1.130). Catalysed by precorrin-2/cobalt-factor-2 C20-methyltransferase: cobI.
3) Precorrin 3A => Precorrin 3B. Precorrin 3A + Oxygen + NADH + H+ <=> Precorrin 3B + NAD+ + H2O (R05217, EC 1.14.13.83). Catalysed by precorrin-3B synthase: BMASAVP1_A1602.
4) Precorrin 3B => Precorrin 4. S-Adenosyl-L-methionine + Precorrin 3B <=> S-Adenosyl-L-homocysteine + Precorrin 4 (R05180, EC 2.1.1.131). Catalysed by cobalt-precorrin 5A hydrolase / cobalt-factor III methyltransferase / precorrin-3B C17-methyltransferase: cbiG_cobJ.
5) Precorrin 4 => Precorrin 5. S-Adenosyl-L-methionine + Precorrin 4 <=> S-Adenosyl-L-homocysteine + Precorrin 5 (R05181, EC 2.1.1.133). Catalysed by precorrin-4/cobalt-precorrin-4 C11-methyltransferase: cobM.
6) Precorrin 5 => Precorrin 6X. Reaction R05219. No gene is listed for this step.
7) Precorrin 6X => Precorrin 6Y. Precorrin 6Y + NADP+ <=> Precorrin 6X + NADPH + H+ (R05150, EC 1.3.1.54). Catalysed by precorrin-6A/cobalt-precorrin-6A reductase: cobK.
8) Precorrin 6Y => Precorrin 8X. 2 S-Adenosyl-L-methionine + Precorrin 6Y <=> 2 S-Adenosyl-L-homocysteine + Precorrin 8X + CO2 (R05149, EC 2.1.1.132). Catalysed by precorrin-6B C5,15-methyltransferase / cobalt-precorrin-6B C5,C15-methyltransferase: cobL.
9) Precorrin 8X <=> Hydrogenobyrinate (R05177, EC 5.4.99.61). Catalysed by precorrin-8X/cobalt-precorrin-8 methylmutase: cobH.
10) Hydrogenobyrinate => Hydrogenobyrinate a,c diamide. Hydrogenobyrinate + 2 L-Glutamine + 2 ATP + 2 H2O <=> Hydrogenobyrinate a,c diamide + 2 Orthophosphate + 2 L-Glutamate + 2 ADP (R05224, EC 6.3.5.9). Catalysed by cobyrinic acid a,c-diamide synthase: cobB.
11) Hydrogenobyrinate a,c diamide => Cob(II)yrinate a,c diamide. Hydrogenobyrinate a,c diamide + Cobalt ion + ATP + H2O <=> Cob(II)yrinate a,c diamide + Orthophosphate + ADP + H+ (R05227, EC 6.6.1.2). Catalysed by cobaltochelatase CobN: BMASAVP1_A1615.

[Pimeloyl-ACP biosynthesis, BioC-BioH pathway, malonyl-ACP => pimeloyl-ACP (module M00572, partly present)]
1) Malonyl-[acyl-carrier protein] => Malonyl-[acp] methyl ester. S-Adenosyl-L-methionine + Malonyl-[acyl-carrier protein] <=> S-Adenosyl-L-homocysteine + Malonyl-[acp] methyl ester (R09543, EC 2.1.1.197). Catalysed by malonyl-CoA O-methyltransferase: BMASAVP1_A0172.
2) Malonyl-[acp] methyl ester => 3-Ketoglutaryl-[acp] methyl ester. Malonyl-[acp] methyl ester + Malonyl-[acyl-carrier protein] <=> 3-Ketoglutaryl-[acp] methyl ester + CO2 + Acyl-carrier protein (R10115, EC 2.3.1.179). Catalysed by 3-oxoacyl-[acyl-carrier-protein] synthase II: fabF (BMASAVP1_A2475).
3) 3-Ketoglutaryl-[acp] methyl ester => 3-Hydroxyglutaryl-[acp] methyl ester. 3-Ketoglutaryl-[acp] methyl ester + NADPH + H+ <=> 3-Hydroxyglutaryl-[acp] methyl ester + NADP+ (R10116, EC 1.1.1.100). Catalysed by 3-oxoacyl-[acyl-carrier protein] reductase: BMASAVP1_0103, BMASAVP1_0352, BMASAVP1_A1078, tsaC (BMASAVP1_A2279), fabG (BMASAVP1_A2477).
4) 3-Hydroxyglutaryl-[acp] methyl ester => Enoylglutaryl-[acp] methyl ester. 3-Hydroxyglutaryl-[acp] methyl ester <=> Enoylglutaryl-[acp] methyl ester + H2O (R10117, EC 4.2.1.59). Catalysed by 3-hydroxyacyl-[acyl-carrier-protein] dehydratase: fabZ (BMASAVP1_A2044).
5) Enoylglutaryl-[acp] methyl ester => Glutaryl-[acp] methyl ester. Enoylglutaryl-[acp] methyl ester + NADPH + H+ <=> Glutaryl-[acp] methyl ester + NADP+ (R10118, EC 1.3.1.10). Catalysed by enoyl-[acyl-carrier protein] reductase I: BMASAVP1_0520, fabI (BMASAVP1_A2111).
6) Glutaryl-[acp] methyl ester => 3-Ketopimeloyl-[acp] methyl ester. Glutaryl-[acp] methyl ester + Malonyl-[acyl-carrier protein] <=> 3-Ketopimeloyl-[acp] methyl ester + CO2 + Acyl-carrier protein (R10119, EC 2.3.1.179). Catalysed by 3-oxoacyl-[acyl-carrier-protein] synthase II: fabF.
7) 3-Ketopimeloyl-[acp] methyl ester => 3-Hydroxypimeloyl-[acp] methyl ester. 3-Ketopimeloyl-[acp] methyl ester + NADPH + H+ <=> 3-Hydroxypimeloyl-[acp] methyl ester + NADP+ (R10120, EC 1.1.1.100). Catalysed by 3-oxoacyl-[acyl-carrier protein] reductase: BMASAVP1_0103, BMASAVP1_0352, BMASAVP1_A1078, tsaC, fabG.
8) 3-Hydroxypimeloyl-[acp] methyl ester => Enoylpimeloyl-[acp] methyl ester. 3-Hydroxypimeloyl-[acp] methyl ester <=> Enoylpimeloyl-[acp] methyl ester + H2O (R10121, EC 4.2.1.59). Catalysed by 3-hydroxyacyl-[acyl-carrier-protein] dehydratase: fabZ.
9) Enoylpimeloyl-[acp] methyl ester => Pimeloyl-[acyl-carrier protein] methyl ester. Enoylpimeloyl-[acp] methyl ester + NADPH + H+ <=> Pimeloyl-[acyl-carrier protein] methyl ester + NADP+ (R10122, EC 1.3.1.10). Catalysed by enoyl-[acyl-carrier protein] reductase I: BMASAVP1_0520, fabI.
10) Pimeloyl-[acyl-carrier protein] methyl ester => Pimeloyl-[acyl-carrier protein]. Reaction R09725. No gene is listed for this step.

[Riboflavin biosynthesis, plants and bacteria, GTP => riboflavin/FMN/FAD (module M00125, partly present)]
1) GTP => 2,5-Diamino-6-(5-phospho-D-ribosylamino)pyrimidin-4(3H)-one. GTP + 4 H2O <=> Formate + 2,5-Diamino-6-(5-phospho-D-ribosylamino)pyrimidin-4(3H)-one + 2 Orthophosphate (R00425, EC 3.5.4.25). Catalysed by GTP cyclohydrolase II: toxB (BMASAVP1_0035), ribA (BMASAVP1_0332); 3,4-dihydroxy 2-butanone 4-phosphate synthase / GTP cyclohydrolase II: ribBA (BMASAVP1_A0764).
2) 2,5-Diamino-6-(5-phospho-D-ribosylamino)pyrimidin-4(3H)-one => 5-Amino-6-(5'-phosphoribosylamino)uracil. 2,5-Diamino-6-(5-phospho-D-ribosylamino)pyrimidin-4(3H)-one + H2O <=> 5-Amino-6-(5'-phosphoribosylamino)uracil + Ammonia (R03459, EC 3.5.4.26). Catalysed by diaminohydroxyphosphoribosylaminopyrimidine deaminase / 5-amino-6-(5-phosphoribosylamino)uracil reductase: ribD (BMASAVP1_A0767).
3) 5-Amino-6-(5'-phosphoribosylamino)uracil => 5-Amino-6-(5'-phospho-D-ribitylamino)uracil. 5-Amino-6-(5'-phospho-D-ribitylamino)uracil + NADP+ <=> 5-Amino-6-(5'-phosphoribosylamino)uracil + NADPH + H+ (R03458, EC 1.1.1.193). Catalysed by diaminohydroxyphosphoribosylaminopyrimidine deaminase / 5-amino-6-(5-phosphoribosylamino)uracil reductase: ribD.
4) 5-Amino-6-(5'-phospho-D-ribitylamino)uracil => 5-Amino-6-(1-D-ribitylamino)uracil. Reaction R07280. No gene is listed for this step.
5) New starting compound: D-Ribulose 5-phosphate => L-3,4-Dihydroxybutan-2-one 4-phosphate. D-Ribulose 5-phosphate <=> L-3,4-Dihydroxybutan-2-one 4-phosphate + Formate (R07281, EC 4.1.99.12). Catalysed by 3,4-dihydroxy 2-butanone 4-phosphate synthase: ribB (BMASAVP1_A2716); 3,4-dihydroxy 2-butanone 4-phosphate synthase / GTP cyclohydrolase II: ribBA.
6) 5-Amino-6-(1-D-ribitylamino)uracil + L-3,4-Dihydroxybutan-2-one 4-phosphate => 6,7-Dimethyl-8-(D-ribityl)lumazine. 5-Amino-6-(1-D-ribitylamino)uracil + L-3,4-Dihydroxybutan-2-one 4-phosphate <=> 6,7-Dimethyl-8-(D-ribityl)lumazine + 2 H2O + Orthophosphate (R04457, EC 2.5.1.78). Catalysed by 6,7-dimethyl-8-ribityllumazine synthase: ribH (BMASAVP1_A0763).
7) 6,7-Dimethyl-8-(D-ribityl)lumazine => Riboflavin. 2 6,7-Dimethyl-8-(D-ribityl)lumazine <=> Riboflavin + 5-Amino-6-(1-D-ribitylamino)uracil (R00066, EC 2.5.1.9). Catalysed by riboflavin synthase: ribE (BMASAVP1_A0766).
8) Riboflavin => FMN. ATP + Riboflavin <=> ADP + FMN (R00549, EC 2.7.1.26). Catalysed by riboflavin kinase / FMN adenylyltransferase: ribF (BMASAVP1_A2657).
9) FMN => FAD. ATP + FMN <=> Diphosphate + FAD (R00161, EC 2.7.7.2). Catalysed by riboflavin kinase / FMN adenylyltransferase: ribF.

[NAD biosynthesis, tryptophan => quinolinate => NAD (module M00912, partly present)]
1) L-Tryptophan => L-Formylkynurenine. L-Tryptophan + Oxygen <=> L-Formylkynurenine (R00678, EC 1.13.11.11). Catalysed by tryptophan 2,3-dioxygenase: kynA (BMASAVP1_A0650).
2) L-Formylkynurenine => L-Kynurenine. L-Formylkynurenine + H2O <=> Formate + L-Kynurenine (R01959, EC 3.5.1.9). Catalysed by arylformamidase: BMASAVP1_A1370; arylformamidase: kynB (BMASAVP1_A0652).
3) L-Kynurenine => 3-Hydroxy-L-kynurenine. Reaction R01960. No gene is listed for this step.
4) 3-Hydroxy-L-kynurenine => 3-Hydroxyanthranilate. 3-Hydroxy-L-kynurenine + H2O <=> 3-Hydroxyanthranilate + L-Alanine (R02668, EC 3.7.1.3). Catalysed by kynureninase: kynU (BMASAVP1_A0651).
5) 3-Hydroxyanthranilate => 2-Amino-3-carboxymuconate semialdehyde. Reaction R02665. No gene is listed for this step.
6) 2-Amino-3-carboxymuconate semialdehyde => Quinolinate. Quinolinate + H2O <=> 2-Amino-3-carboxymuconate semialdehyde (R04293). Non-enzymatic.
7) Quinolinate => Nicotinate D-ribonucleotide. Reaction R03348 (nadC), as in step 3 of module M00115.
8) Nicotinate D-ribonucleotide => Deamino-NAD+. Reaction R03005 (nadD), as in step 4 of module M00115.
9) Deamino-NAD+ => NAD+. Reaction R00189 (nadE-2), as in step 5 of module M00115. Alternatively: Reaction R00257 (nadE-1), as in step 5 of module M00115.

[De novo pyrimidine biosynthesis, glutamine (+ PRPP) => UMP (module M00051, partly present)]
1) L-Glutamine => Carbamoyl phosphate. 2 ATP + L-Glutamine + HCO3- + H2O <=> 2 ADP + Orthophosphate + L-Glutamate + Carbamoyl phosphate (R00575, EC 6.3.5.5). Catalysed by carbamoyl-phosphate synthase large subunit: carB (BMASAVP1_A1283); carbamoyl-phosphate synthase small subunit: carA (BMASAVP1_A1281).
2) Carbamoyl phosphate => N-Carbamoyl-L-aspartate. Carbamoyl phosphate + L-Aspartate <=> Orthophosphate + N-Carbamoyl-L-aspartate (R01397, EC 2.1.3.2). Catalysed by aspartate carbamoyltransferase catalytic subunit: pyrB (BMASAVP1_A0919).
3) N-Carbamoyl-L-aspartate => (S)-Dihydroorotate. (S)-Dihydroorotate + H2O <=> N-Carbamoyl-L-aspartate (R01993, EC 3.5.2.3). Catalysed by dihydroorotase: pyrC (BMASAVP1_A0338), pyrC' (BMASAVP1_A0920).
4) (S)-Dihydroorotate => Orotate. (S)-Dihydroorotate + Quinone <=> Orotate + Hydroquinone (R01868, EC 1.3.5.2). Catalysed by dihydroorotate dehydrogenase: pyrD (BMASAVP1_A1736).
5) Orotate + 5-Phospho-alpha-D-ribose 1-diphosphate => Orotidine 5'-phosphate. Orotidine 5'-phosphate + Diphosphate <=> Orotate + 5-Phospho-alpha-D-ribose 1-diphosphate (R01870, EC 2.4.2.10). Catalysed by orotate phosphoribosyltransferase: pyrE-1 (BMASAVP1_A3125), pyrE-2 (BMASAVP1_A3531).
6) Orotidine 5'-phosphate => UMP. Orotidine 5'-phosphate <=> UMP + CO2 (R00965, EC 4.1.1.23). Catalysed by orotidine-5'-phosphate decarboxylase: pyrF (BMASAVP1_A0401).

[Thiamine biosynthesis, prokaryotes, AIR (+ DXP/glycine) => TMP/TPP (module M00895, partly present)]
1) Sulfur-carrier protein => Adenylyl-[sulfur-carrier protein]. Reaction R07459. No gene is listed for this step.
2) Adenylyl-[sulfur-carrier protein] => Thiocarboxy-[sulfur-carrier protein]. Reaction R07461. No gene is listed for this step.
3) New starting compound: Glycine => Iminoglycine. Glycine + Oxygen <=> Iminoglycine + Hydrogen peroxide (R07463, EC 1.4.3.19). Catalysed by glycine oxidase: thiO (BMASAVP1_A3224).
4) 1-Deoxy-D-xylulose 5-phosphate + Iminoglycine + Thiocarboxy-[sulfur-carrier protein] => 2-[(2R,5Z)-2-Carboxy-4-methylthiazol-5(2H)-ylidene]ethyl phosphate. 1-Deoxy-D-xylulose 5-phosphate + Iminoglycine + Thiocarboxy-[sulfur-carrier protein] <=> 2-[(2R,5Z)-2-Carboxy-4-methylthiazol-5(2H)-ylidene]ethyl phosphate + Sulfur-carrier protein + 2 H2O (R10247, EC 2.8.1.10). Catalysed by thiazole synthase: thiG (BMASAVP1_A3226).
5) 2-[(2R,5Z)-2-Carboxy-4-methylthiazol-5(2H)-ylidene]ethyl phosphate => 2-(2-Carboxy-4-methylthiazol-5-yl)ethyl phosphate. Reaction R09977. No gene is listed for this step.
6) New starting compound: Aminoimidazole ribotide => 4-Amino-2-methyl-5-(phosphooxymethyl)pyrimidine. Aminoimidazole ribotide + S-Adenosyl-L-methionine <=> 4-Amino-2-methyl-5-(phosphooxymethyl)pyrimidine + 5'-Deoxyadenosine + L-Methionine + Formate + CO (R03472, EC 4.1.99.17). Catalysed by phosphomethylpyrimidine synthase: thiC (BMASAVP1_A1197).
7) 4-Amino-2-methyl-5-(phosphooxymethyl)pyrimidine => 4-Amino-5-hydroxymethyl-2-methylpyrimidine diphosphate. ATP + 4-Amino-2-methyl-5-(phosphooxymethyl)pyrimidine <=> ADP + 4-Amino-5-hydroxymethyl-2-methylpyrimidine diphosphate (R04509, EC 2.7.4.7). Catalysed by hydroxymethylpyrimidine/phosphomethylpyrimidine kinase: BMASAVP1_A0913, thiD (BMASAVP1_A2080).
8) 4-Amino-5-hydroxymethyl-2-methylpyrimidine diphosphate + 2-(2-Carboxy-4-methylthiazol-5-yl)ethyl phosphate => Thiamin monophosphate. 4-Amino-5-hydroxymethyl-2-methylpyrimidine diphosphate + 2-(2-Carboxy-4-methylthiazol-5-yl)ethyl phosphate <=> Thiamin monophosphate + Diphosphate + CO2 (R10712, EC 2.5.1.3). Catalysed by thiamine-phosphate pyrophosphorylase: BMASAVP1_1467, thiE (BMASAVP1_A3227).
9) Thiamin monophosphate => Thiamin diphosphate. ATP + Thiamin monophosphate <=> ADP + Thiamin diphosphate (R00617, EC 2.7.4.16). Catalysed by thiamine-monophosphate kinase: thiL (BMASAVP1_A0397).

[Pyridoxal phosphate biosynthesis, erythrose-4P => pyridoxal-P (module M00124, partly present)]
1) D-Erythrose 4-phosphate <=> 4-Phospho-D-erythronate. Reaction R01825. No gene is listed for this step.
2) 4-Phospho-D-erythronate <=> 2-Oxo-3-hydroxy-4-phosphobutanoate. Reaction R04210. No gene is listed for this step.
3) 2-Oxo-3-hydroxy-4-phosphobutanoate <=> O-Phospho-4-hydroxy-L-threonine. O-Phospho-4-hydroxy-L-threonine + 2-Oxoglutarate <=> 2-Oxo-3-hydroxy-4-phosphobutanoate + L-Glutamate (R05085, EC 2.6.1.52). Catalysed by phosphoserine aminotransferase: serC-2 (BMASAVP1_A2127), serC-1 (BMASAVP1_A2576).
4) O-Phospho-4-hydroxy-L-threonine => 2-Amino-3-oxo-4-phosphonooxybutyrate. O-Phospho-4-hydroxy-L-threonine + NAD+ <=> 2-Amino-3-oxo-4-phosphonooxybutyrate + NADH + H+ (R05681, EC 1.1.1.262). Catalysed by 4-hydroxythreonine-4-phosphate dehydrogenase: pdxA (BMASAVP1_A2735).
5) 2-Amino-3-oxo-4-phosphonooxybutyrate => 3-Amino-2-oxopropyl phosphate. 2-Amino-3-oxo-4-phosphonooxybutyrate <=> 3-Amino-2-oxopropyl phosphate + CO2 (R07406, EC 1.1.1.262). Catalysed by 4-hydroxythreonine-4-phosphate dehydrogenase: pdxA.
6) 3-Amino-2-oxopropyl phosphate => Pyridoxine phosphate. 3-Amino-2-oxopropyl phosphate + 1-Deoxy-D-xylulose 5-phosphate <=> Pyridoxine phosphate + Orthophosphate + 2 H2O (R05838, EC 2.6.99.2). Catalysed by pyridoxine 5-phosphate synthase: pdxJ (BMASAVP1_A2463).
7) Pyridoxine phosphate => Pyridoxal phosphate. Pyridoxine phosphate + Oxygen <=> Hydrogen peroxide + Pyridoxal phosphate (R00278, EC 1.4.3.5). Catalysed by pyridoxamine 5'-phosphate oxidase: pdxH (BMASAVP1_A0659).

[Molybdenum cofactor biosynthesis, GTP => molybdenum cofactor (module M00880, partly present)]
1) GTP => (8S)-3',8-Cyclo-7,8-dihydroguanosine 5'-triphosphate. GTP + S-Adenosyl-L-methionine + Reduced acceptor <=> (8S)-3',8-Cyclo-7,8-dihydroguanosine 5'-triphosphate + 5'-Deoxyadenosine + L-Methionine + Acceptor (R09394, EC 4.1.99.22). Catalysed by GTP 3',8-cyclase: moaA (BMASAVP1_A2492).
2) (8S)-3',8-Cyclo-7,8-dihydroguanosine 5'-triphosphate => Precursor Z. Reaction R11372. No gene is listed for this step.
3) Precursor Z => Molybdopterin. Precursor Z + 2 Thiocarboxy-[sulfur-carrier protein] <=> Molybdopterin + 2 Sulfur-carrier protein (R09395, EC 2.8.1.12). Catalysed by molybdopterin synthase catalytic subunit: moaE (BMASAVP1_A1870).
4) Molybdopterin => Adenylated molybdopterin. ATP + Molybdopterin <=> Diphosphate + Adenylated molybdopterin (R09726, EC 2.7.7.75). Catalysed by molybdopterin adenylyltransferase: mog (BMASAVP1_A2534).
5) Adenylated molybdopterin => Molybdoenzyme molybdenum cofactor. Adenylated molybdopterin + Molybdate <=> Molybdoenzyme molybdenum cofactor + AMP + H2O (R09735, EC 2.10.1.1). Catalysed by molybdopterin molybdotransferase: moeA-2 (BMASAVP1_A1872), moeA-1 (BMASAVP1_A2494).

[C1-unit interconversion, prokaryotes (module M00140, partly present)]
1) Tetrahydrofolate => 5,10-Methylenetetrahydrofolate. 5,10-Methylenetetrahydrofolate + Glycine + H2O <=> Tetrahydrofolate + L-Serine (R00945, EC 2.1.2.1). Catalysed by glycine hydroxymethyltransferase: glyA-2 (BMASAVP1_0710), glyA-1 (BMASAVP1_A0834).
2) 5,10-Methylenetetrahydrofolate <=> 5,10-Methenyltetrahydrofolate. 5,10-Methylenetetrahydrofolate + NADP+ <=> 5,10-Methenyltetrahydrofolate + NADPH (R01220, EC 1.5.1.5). Catalysed by methylenetetrahydrofolate dehydrogenase (NADP+) / methenyltetrahydrofolate cyclohydrolase: folD (BMASAVP1_A2234).
3) 5,10-Methenyltetrahydrofolate <=> 10-Formyltetrahydrofolate. 5,10-Methenyltetrahydrofolate + H2O <=> 10-Formyltetrahydrofolate + H+ (R01655, EC 3.5.4.9). Catalysed by methylenetetrahydrofolate dehydrogenase (NADP+) / methenyltetrahydrofolate cyclohydrolase: folD.
4) 10-Formyltetrahydrofolate => Tetrahydrofolate. Reaction R00943. No gene is listed for this step.

[Further reactions]
* Demethylmenaquinol => Menaquinol. Demethylmenaquinol + S-Adenosyl-L-methionine <=> Menaquinol + S-Adenosyl-L-homocysteine (R09736, EC 2.1.1.163). Catalysed by demethylmenaquinone methyltransferase / 2-methoxy-6-polyprenyl-1,4-benzoquinol methylase: ubiE.
* Coproporphyrin III => Fe-coproporphyrin III. Fe-coproporphyrin III + 2 H+ <=> Coproporphyrin III + Fe2+ (R11329, EC 4.99.1.9). Catalysed by protoporphyrin/coproporphyrin ferrochelatase: hemH.
* D-Glucose 1-phosphate => UDP-glucose. UTP + D-Glucose 1-phosphate <=> Diphosphate + UDP-glucose (R00289, EC 2.7.7.9). Catalysed by UTP--glucose-1-phosphate uridylyltransferase: galU-2 (BMASAVP1_1669), galU-1 (BMASAVP1_A1459).
* UDP-glucose => UDP-glucuronate. UDP-glucose + H2O + 2 NAD+ <=> UDP-glucuronate + 2 NADH + 2 H+ (R00286, EC 1.1.1.22). Catalysed by UDPglucose 6-dehydrogenase: ugd (BMASAVP1_A2567).
* L-Gulonate => L-Gulono-1,4-lactone. L-Gulono-1,4-lactone + H2O <=> L-Gulonate (R02933, EC 3.1.1.17). Catalysed by gluconolactonase: BMASAVP1_1190.
* Thiamin monophosphate => Thiamine. Thiamin monophosphate + H2O <=> Thiamine + Orthophosphate (R02135, EC 3.1.3.1). Catalysed by alkaline phosphatase: BMASAVP1_A3073, BMASAVP1_A3074.
* 3-Aminopropanal => beta-Alanine. 3-Aminopropanal + NAD+ + H2O <=> beta-Alanine + NADH + H+ (R00904, EC 1.2.1.3). Catalysed by aldehyde dehydrogenase (NAD+): aldA (BMASAVP1_A1793), BMASAVP1_A2278.
* 8-Amino-7-(carboxyamino)nonanoate => Dethiobiotin. 8-Amino-7-(carboxyamino)nonanoate + ATP <=> Dethiobiotin + ADP + Orthophosphate (R12934, EC 6.3.3.3). Catalysed by dethiobiotin synthetase: bioD.
* Chorismate => 4-Amino-4-deoxychorismate. Chorismate + L-Glutamine <=> 4-Amino-4-deoxychorismate + L-Glutamate (R01716, EC 2.6.1.85). Catalysed by para-aminobenzoate synthetase / 4-amino-4-deoxychorismate lyase: BMASAVP1_A0503.
* 4-Amino-4-deoxychorismate => 4-Aminobenzoate. 4-Amino-4-deoxychorismate <=> 4-Aminobenzoate + Pyruvate (R05553, EC 4.1.3.38). Catalysed by para-aminobenzoate synthetase / 4-amino-4-deoxychorismate lyase: BMASAVP1_A0503.
* Phylloquinone => Phylloquinol. Phylloquinone + NADH + H+ <=> Phylloquinol + NAD+ (R03816, EC 1.6.5.2). Catalysed by NAD(P)H dehydrogenase (quinone): BMASAVP1_0903; NAD(P)H dehydrogenase (quinone): BMASAVP1_A1474, BMASAVP1_A3127, BMASAVP1_A3529.
* Heme => Heme O. Heme + H2O + trans,trans-Farnesyl diphosphate <=> Heme O + Diphosphate (R07411, EC 2.5.1.141). Catalysed by heme o synthase: BMASAVP1_A0160.
* Heme O => Heme A. Heme O + H2O + 2 Acceptor <=> Heme A + 2 Reduced acceptor (R07412, EC 1.17.99.9). Catalysed by heme a synthase: BMASAVP1_A0161.
* GTP => 7,8-Dihydroneopterin 3'-triphosphate. GTP + H2O <=> 7,8-Dihydroneopterin 3'-triphosphate + Formate (R00424, EC 3.5.4.16). Catalysed by GTP cyclohydrolase IA: BMASAVP1_0090, BMASAVP1_0626, folE; GTP cyclohydrolase IB: BMASAVP1_1514.
* 7,8-Dihydroneopterin 3'-triphosphate => 6-Pyruvoyltetrahydropterin. 7,8-Dihydroneopterin 3'-triphosphate <=> 6-Pyruvoyltetrahydropterin + Triphosphate (R04286, EC 4.2.3.12). Catalysed by 6-pyruvoyltetrahydropterin/6-carboxytetrahydropterin synthase: BMASAVP1_A2793.
* 4-Methyl-5-(2-phosphooxyethyl)thiazole + 4-Amino-5-hydroxymethyl-2-methylpyrimidine diphosphate => Thiamin monophosphate. 4-Amino-5-hydroxymethyl-2-methylpyrimidine diphosphate + 4-Methyl-5-(2-phosphooxyethyl)thiazole <=> Diphosphate + Thiamin monophosphate (R03223, EC 2.5.1.3). Catalysed by thiamine-phosphate pyrophosphorylase: BMASAVP1_1467, thiE.
* Menaquinone => Menaquinol. Menaquinone + H+ + NADH <=> Menaquinol + NAD+ (R02964, EC 1.6.5.2). Catalysed by NAD(P)H dehydrogenase (quinone): BMASAVP1_0903; NAD(P)H dehydrogenase (quinone): BMASAVP1_A1474, BMASAVP1_A3127, BMASAVP1_A3529.
* NAD+ => NADP+. ATP + NAD+ <=> ADP + NADP+ (R00104, EC 2.7.1.23). Catalysed by NAD+ kinase: ppnK (BMASAVP1_A0493).
* Dihydrofolate <=> Folate. Dihydrofolate + NAD+ <=> Folate + NADH + H+ (R02235, EC 1.5.1.3). Catalysed by dihydrofolate reductase: folA.
* Folate => Tetrahydrofolate. Tetrahydrofolate + 2 NAD+ <=> Folate + 2 NADH + 2 H+ (R00937, EC 1.5.1.3). Catalysed by dihydrofolate reductase: folA.
* Tetrahydrofolate <=> THF-L-glutamate. ATP + Tetrahydrofolate + L-Glutamate <=> ADP + Orthophosphate + THF-L-glutamate (R00942, EC 6.3.2.17). Catalysed by dihydrofolate synthase / folylpolyglutamate synthase: folC.
* Folate => Tetrahydrofolate. Tetrahydrofolate + 2 NADP+ <=> Folate + 2 NADPH + 2 H+ (R00940, EC 1.5.1.3). Catalysed by dihydrofolate reductase: folA.
* Dihydrofolate <=> Folate. Dihydrofolate + NADP+ <=> Folate + NADPH + H+ (R02236, EC 1.5.1.3). Catalysed by dihydrofolate reductase: folA.
* 4-Amino-5-hydroxymethyl-2-methylpyrimidine => 4-Amino-2-methyl-5-(phosphooxymethyl)pyrimidine. ATP + 4-Amino-5-hydroxymethyl-2-methylpyrimidine <=> ADP + 4-Amino-2-methyl-5-(phosphooxymethyl)pyrimidine (R03471, EC 2.7.1.49). Catalysed by hydroxymethylpyrimidine/phosphomethylpyrimidine kinase: BMASAVP1_A0913, thiD.
* Enzyme N6-(dihydrolipoyl)lysine <=> Enzyme N6-(lipoyl)lysine. Enzyme N6-(dihydrolipoyl)lysine + NAD+ <=> Enzyme N6-(lipoyl)lysine + NADH + H+ (R07618, EC 1.8.1.4). Catalysed by dihydrolipoyl dehydrogenase: BMASAVP1_1033, BMASAVP1_A1496, lpdA (BMASAVP1_A2228).
* L-Methionine => S-Adenosyl-L-methionine. Orthophosphate + Diphosphate + S-Adenosyl-L-methionine <=> ATP + L-Methionine + H2O (R00177, EC 2.5.1.6). Catalysed by S-adenosylmethionine synthetase: metK (BMASAVP1_A2924).
* Nicotinamide => Nicotinate. Nicotinamide + H2O <=> Nicotinate + Ammonia (R01268, EC 3.5.1.19). Catalysed by nicotinamidase/pyrazinamidase: pncA (BMASAVP1_A1927).
* Nicotinate => Nicotinate D-ribonucleotide. Nicotinate D-ribonucleotide + Diphosphate + ADP + Orthophosphate <=> Nicotinate + 5-Phospho-alpha-D-ribose 1-diphosphate + ATP + H2O + H+ (R01724, EC 6.3.4.21). Catalysed by nicotinate phosphoribosyltransferase: pncB (BMASAVP1_A2501).
* Cob(I)alamin => Cobamide coenzyme. ATP + Cob(I)alamin <=> Triphosphate + Cobamide coenzyme (R01492, EC 2.5.1.17). Catalysed by cob(I)alamin adenosyltransferase: BMASAVP1_A0333; cob(I)alamin adenosyltransferase: cobO.
* Biopterin => Tetrahydrobiopterin. Tetrahydrobiopterin + 2 NADP+ <=> Biopterin + 2 NADPH + 2 H+ (R01812, EC 1.5.1.33). Catalysed by pteridine reductase: BMASAVP1_1195.
* 3-(4-Hydroxyphenyl)pyruvate => Homogentisate. 3-(4-Hydroxyphenyl)pyruvate + Oxygen <=> Homogentisate + CO2 (R02521, EC 1.13.11.27). Catalysed by 4-hydroxyphenylpyruvate dioxygenase: hppD-1 (BMASAVP1_A0003), hppD-2 (BMASAVP1_A3120).
* L-Cysteine => [Enzyme]-S-sulfanylcysteine. [Enzyme]-cysteine + L-Cysteine <=> [Enzyme]-S-sulfanylcysteine + L-Alanine (R07460, EC 2.8.1.7). Catalysed by cysteine desulfurase: iscS-2 (BMASAVP1_1568), iscS-1 (BMASAVP1_A2217).
* Reduced FMN => Dimethylbenzimidazole. Reduced FMN + Oxygen <=> Dimethylbenzimidazole + D-Erythrose 4-phosphate + H2O (R09083, EC 1.13.11.79). Catalysed by 5,6-dimethylbenzimidazole synthase: BMASAVP1_A0862.
* Biopterin => 7,8-Dihydrobiopterin. 7,8-Dihydrobiopterin + NADP+ <=> Biopterin + NADPH + H+ (R12644, EC 1.5.1.33). Catalysed by pteridine reductase: BMASAVP1_1195.
* 7,8-Dihydrobiopterin => Tetrahydrobiopterin. Tetrahydrobiopterin + NADP+ <=> 7,8-Dihydrobiopterin + NADPH + H+ (R11765, EC 1.5.1.3, 1.5.1.33). Catalysed by dihydrofolate reductase: folA; pteridine reductase: BMASAVP1_1195.
* THF-polyglutamate <=> THF-polyglutamate. ATP + THF-polyglutamate(n) + L-Glutamate <=> ADP + Orthophosphate + THF-polyglutamate(n+1) (R04241, EC 6.3.2.17). Catalysed by dihydrofolate synthase / folylpolyglutamate synthase: folC.

[Other genes on the map]
* BMASAVP1_A2387: conserved hypothetical protein [K24843]

[Modules complete in this genome]
* Tetrahydrofolate biosynthesis, GTP => THF (M00126)
* Adenine ribonucleotide biosynthesis, IMP => ADP,ATP (M00049)
* Pyrimidine ribonucleotide biosynthesis, UMP => UDP/UTP,CDP/CTP (M00052)
* NAD biosynthesis, aspartate => quinolinate => NAD (M00115)
* Ubiquinone biosynthesis, prokaryotes, chorismate (+ polyprenyl-PP) => ubiquinol (M00117)
* Glutathione biosynthesis, glutamate => glutathione (M00118)
* Pantothenate biosynthesis, valine/L-aspartate => pantothenate (M00119)
* Coenzyme A biosynthesis, pantothenate => CoA (M00120)
* Heme biosynthesis, plants and bacteria, glutamate => heme (M00121)
* Cobalamin biosynthesis, cobyrinate a,c-diamide => cobalamin (M00122)
* Biotin biosynthesis, pimeloyl-ACP/CoA => biotin (M00123)
* Lipoic acid biosynthesis, plants and bacteria, octanoyl-ACP => dihydrolipoyl-E2/H (M00881)
* Ubiquinone biosynthesis, O2-independent, prokaryotes, chorismate (+ polyprenyl-PP) => ubiquinol (M00989)
